AGORA2 Salmonella enterica subsp enterica serovar Agona str 45 E 09: Sphingolipid metabolism
Organism: Salmonella enterica subsp enterica serovar Agona str 45 E 09
10 reactions and 7 genes.

1. N-Acetyl-D-galactosaminyl-(N-acetylneuraminyl)-D-galactosyl-D-glucosylceramide Hydrolase (AGAGGCERH)
   N-Acetyl-D-galactosaminyl-1,4-beta-N-acetylneuraminyl-2,3-alpha-D- galactosyl-1,4-beta-D-glucosylceramide + Water <=> N-acetylneuraminate + GA2  (cytosol)
   Genes: SA45_RS19235 or WP_000871527.1

2. (N-Acetylneuraminyl)-D-galactosyl-D-glucosylceramide hydrolase (DGALGCH)
   beta-D-Galactosyl-1,4-beta-D-glucosylceramide + N-acetylneuraminate <=> alpha-N-acetylneuraminosyl-(2->3)-beta-D-galactosyl-(1->4)-beta-D-glucosylceramide(1-) + Water  (cytosol)
   Genes: WP_000871527.1 or SA45_RS19235

3. Phosphatidate Phosphatase (HMR_0767), EC 3.1.3.4
   ceramide 1-phosphate(2-) + Water => N-acylsphingosine + hydrogenphosphate  (cytosol)
   Genes: WP_000830109.1

4. Sphingomyelin Synthase (Homo Sapiens) (SMS)
   N-acylsphingosine + Phosphatidylcholine => diglyceride + sphingomyelin betaine  (cytosol)
   Genes: WP_000458893.1

5. Sphingomyelin Phosphodiesterase (HMR_0795), EC 3.1.4.12
   Water + sphingomyelin betaine => choline phosphate(1-) + N-acylsphingosine + proton  (cytosol)
   Genes: WP_000589380.1 or SA45_RS28040

6. S-Adenosyl-L-Methionine:Phosphodimethylethanolamine N-Methyltransferase (r0789), EC 2.1.1.103
   Phosphodimethylethanolamine + S-Adenosyl-L-methionine <=> S-Adenosyl-L-homocysteine + choline phosphate(1-)  (cytosol)
   Genes: WP_000138962.1

7. S-Adenosyl-L-Methionine:Methylethanolamine Phosphate N-Methyltransferase (r0788), EC 2.1.1.103
   N-methylethanolaminium phosphate(1-) + S-Adenosyl-L-methionine <=> Phosphodimethylethanolamine + S-Adenosyl-L-homocysteine + 2 proton  (cytosol)
   Genes: WP_000138962.1

8. Phosphatidate Phosphatase (HMR_0775), EC 3.1.3.4
   Water + sphingosine 1-phosphate(1-) => hydrogenphosphate + sphingosine(1+)  (cytosol)
   Genes: WP_000830109.1

9. Sialidase, Cytosol (Neu2) (NEU21)
   N-acetylneuraminosyl-D-galactosyl-N-acetyl-D-galactosaminyl-(N-acetylneuraminosyl)-D-galactosyl-D-glucosylceramide dianion + Water => N-acetylneuraminate + ganglioside GM1  (cytosol)
   Genes: SA45_RS19235 or WP_000871527.1

10. 3-Sn-Phosphatidate Phosphohydrolase Sphingolipid Metabolism (r0787), EC 3.1.3.4
   Water + (2S,3R)-2-azaniumyl-3-hydroxyoctadecyl phosphate => hydrogenphosphate + sphinganine(1+)  (cytosol)
   Genes: WP_000830109.1